GeneralModel (HelikarLab/COMO), a genome-scale metabolic model of Homo sapiens: subsystems with one or two reactions

1. Carboxylesterase (cocaine) (er), EC 3.1.1.1
   Cocaine + Water => Benzoate + Ecgoninium Methyl Ester + Proton  (endoplasmic_reticulum)
   Genes: CES2
Subsystem: Alkaloid synthesis

1. 3-Hydroxypropionyl-CoA hydro-lyase, mitochondria, EC 4.2.1.17
   Water + acryloyl-CoA(4-) => 3-Hydroxypropanoyl Coenzyme A  (mitochondrion)
   Genes: (HMGN2) or (HPFH2) or ((NFYB) and (NGF)) or (CCNA2)
   Note: CONFIDENCE_LEVEL: 1; SAB made up name because name in KEGG seemed wrong. in vitro assay
Subsystem: beta-Alanine metabolism

1. Benzoyl Coenzyme A Formation
   Adenosine Triphosphate + Benzoate + Coenzyme A => Adenosine Monophosphate + Benzoyl Coenzyme A + Diphosphate  (mitochondrion)
   Note: AH: Hippurate biosynthesis from benzoic acid via benzoyl-CoA takes place in the mitochondrial of the liver and the renal cortex. Hippurate is a common mammalian-microbial co-metabolite.
2. Hippurate (Benzoylglycinate) Formation
   Benzoyl Coenzyme A + Glycine => N-Benzoylglycinate + Coenzyme A + Proton  (mitochondrion)
   Note: AH: Hippurate biosynthesis from benzoic acid via benzoyl-CoA takes place in the mitochondrial of the liver and the renal cortex. Hippurate is a common mammalian-microbial co-metabolite.
Subsystem: Hippurate metabolism

1. Dihydrolipoyl Dehydrogenase, EC 1.8.1.4
   Proton + Lipoate + Nicotinamide Adenine Dinucleotide - Reduced <=> Dihydrolipoamide + Nicotinamide Adenine Dinucleotide  (cytoplasm)
   Genes: DLD
Subsystem: Lipoate metabolism

1. Nucleoside-Triphosphate Diphosphatase, EC 3.6.1.19
   Adenosine Triphosphate + Water => Adenosine Monophosphate + Proton + Diphosphate  (mitochondrion)
   Genes: ITPA
Subsystem: Nucleotide metabolism

1. UDP-D-glucuronate decarboxylase, Golgi apparatus, EC 4.1.1.35
   Proton + Uridine-5'-Diphosphate-Glucuronate => Carbon Dioxide + Uridine-5'-Diphosphate-Alpha-D-Xylose  (Golgi)
   Genes: UXS1
Subsystem: Nucleotide sugar metabolism

1. NADH:cob(III)alamine oxidoreductase, EC 1.16.1.3
   2 Aquacob(III)Alamin + Proton + Nicotinamide Adenine Dinucleotide - Reduced => 2 Cob(Ii)Alamin + 2 Water + Nicotinamide Adenine Dinucleotide  (cytoplasm)
Subsystem: Vitamin B12 metabolism